model_alt (HerbertYao/algal-pcFBA): Nicotinate and nicotinamide metabolism
Organism: Chlamydomonas reinhardtii
19 reactions and 24 genes.

reaction | equation | compartment | EC | gene rule | PMID
ANNAn: ATP:nicotinamide-nucleotide adenylyltransferase, nucleus | ATP [nucleus] + H+ [nucleus] + Nicotinate D-ribonucleotide [nucleus] + 4.2735 enzyme_ANNAn [cytosol] <-> Deamino-NAD+ [nucleus] + Diphosphate [nucleus] + 4.2735 enzyme_ANNAn_rev [cytosol] | several | - | Cre14.g626950.t1.1 | -
ANNATn: ATP:nicotinamide-nucleotide adenylyltransferase, nucleus | ATP [nucleus] + 2 H+ [nucleus] + Nicotinamide mononucleotide [nucleus] + 4.2735 enzyme_ANNATn [cytosol] <-> NAD+ [nucleus] + Diphosphate [nucleus] + 4.2735 enzyme_ANNATn_rev [cytosol] | several | 2.7.7.1, 2.7.7.18 | Cre14.g626950.t1.1 | -
NNOR: NADPH:NAD+ oxidoreductase | NAD+ [mitochondria] + NADPH [mitochondria] + 4.2735 enzyme_NNOR [cytosol] <-> NADH [mitochondria] + NADP+ [mitochondria] + 4.2735 enzyme_NNOR_rev [cytosol] | several | 1.6.1.1, 1.6.1.2, 1.6.1.3 | Cre01.g054500.t1.2 | -
AN2PT: ATP:NAD+ 2'-phosphotransferase | ATP + NAD+ + 4.2735 enzyme_AN2PT -> ADP + H+ + NADP+ + 4.2735 enzyme_AN2PT_rev | cytosol | - | Cre12.g560600.t1.1 or Cre07.g322950.t1.2 or Cre10.g431650.t1.2 | -
N2PH: NADP+ 2'-phosphohydrolase | NAD+ + Phosphate -> H2O + NADP+ | cytosol | - | - | -
NPH: NAD+ phosphohydrolase | H2O + NAD+ + 4.2735 enzyme_NPH -> AMP + 3 H+ + Nicotinamide mononucleotide + 4.2735 enzyme_NPH_rev | cytosol | 3.6.1.22, 3.6.1.9 | Cre03.g184400.t1.2 | -
ANNAT: ATP:nicotinamide-nucleotide adenylyltransferase | ATP + 2 H+ + Nicotinamide mononucleotide + 4.2735 enzyme_ANNAT <-> NAD+ + Diphosphate + 4.2735 enzyme_ANNAT_rev | cytosol | 2.7.7.1, 2.7.7.18 | Cre14.g626950.t1.1 | -
NAPT: nicotinamide phosphoribosyltransferase | Nicotinamide mononucleotide + Diphosphate + 4.2735 enzyme_NAPT <-> Nicotinamide + 5-Phospho-alpha-D-ribose 1-diphosphate + 4.2735 enzyme_NAPT_rev | cytosol | 2.4.2.12 | Cre03.g188800.t1.1 | -
NAAH: nicotinamide amidohydrolase | H2O + Nicotinamide + 4.2735 enzyme_NAAH -> Nicotinate + Ammonium + 4.2735 enzyme_NAAH_rev | cytosol | - | Cre10.g448500.t1.1 or Cre02.g081350.t1.1 | -
NARP: nicotinamide ribonucleotide phosphohydrolase | H2O + Nicotinamide mononucleotide + 4.2735 enzyme_NARP -> Phosphate + N-Ribosylnicotinamide + 4.2735 enzyme_NARP_rev | cytosol | - | Cre03.g180450.t1.2 or Cre03.g180550.t1.2 or Cre03.g180600.t1.1 | -
ASPO2m: L-aspartate:oxygen oxidoreductase | L-Aspartate [mitochondria] + O2 [mitochondria] + 4.2735 enzyme_ASPO2m [cytosol] -> H+ [mitochondria] + Hydrogen peroxide [mitochondria] + Iminoaspartate [mitochondria] + 4.2735 enzyme_ASPO2m_rev [cytosol] | several | - | Cre12.g528450.t1.2 | -
QULNS: quinolinate synthase | Dihydroxyacetone phosphate [mitochondria] + Iminoaspartate [mitochondria] + 4.2735 enzyme_QULNS [cytosol] -> 2 H2O [mitochondria] + Phosphate [mitochondria] + Quinolinate [mitochondria] + 4.2735 enzyme_QULNS_rev [cytosol] | several | 2.5.1.72 | Cre06.g251450.t1.1 | -
NNDPR: nicotinate-nucleotide diphosphorylase (carboxylating) | 2 H+ [mitochondria] + 5-Phospho-alpha-D-ribose 1-diphosphate [mitochondria] + Quinolinate [mitochondria] + 4.2735 enzyme_NNDPR [cytosol] -> CO2 [mitochondria] + Nicotinate D-ribonucleotide [mitochondria] + Diphosphate [mitochondria] + 4.2735 enzyme_NNDPR_rev [cytosol] | several | 2.4.2.19 | Cre02.g141200.t1.2 | -
ANNA: ATP:nicotinamide-nucleotide adenylyltransferase | ATP + H+ + Nicotinate D-ribonucleotide + 4.2735 enzyme_ANNA <-> Deamino-NAD+ + Diphosphate + 4.2735 enzyme_ANNA_rev | cytosol | - | Cre14.g626950.t1.1 | -
DNGAL: deamido-NAD+:L-glutamine amido-ligase (AMP-forming) | ATP + Deamino-NAD+ + L-Glutamine + H2O + 4.2735 enzyme_DNGAL -> AMP + L-Glutamate + H+ + NAD+ + Diphosphate + 4.2735 enzyme_DNGAL_rev | cytosol | - | Cre10.g435250.t1.1 | -
DNNH: deamino-NAD+ nucleotidohydrolase | Deamino-NAD+ + H2O + 4.2735 enzyme_DNNH -> AMP + 2 H+ + Nicotinate D-ribonucleotide + 4.2735 enzyme_DNNH_rev | cytosol | - | Cre16.g658075.t1.1 or Cre03.g189450.t1.2 or Cre03.g189500.t1.2 or Cre08.g367800.t1.2 or Cre06.g285200.t1.1 or Cre08.g373550.t1.2 or Cre02.g106500.t1.2 or Cre03.g184400.t1.2 or Cre09.g396900.t1.2 | -
NRPH: nicotinate D-ribonucleotide phosphohydrolase | H2O + Nicotinate D-ribonucleotide + 4.2735 enzyme_NRPH <-> Nicotinate D-ribonucleoside + Phosphate + 4.2735 enzyme_NRPH_rev | cytosol | - | Cre03.g180450.t1.2 or Cre03.g180550.t1.2 or Cre03.g180600.t1.1 | -
NRS: nicotinate D-ribonucleotide synthase (ATP) | ATP + Nicotinate D-ribonucleoside -> ADP + H+ + Nicotinate D-ribonucleotide | cytosol | - | - | -
NADS1: deamido-NAD+:ammonia ligase (AMP-forming) | ATP + Deamino-NAD+ + Ammonium + 4.2735 enzyme_NADS1 -> AMP + H+ + NAD+ + Diphosphate + 4.2735 enzyme_NADS1_rev | cytosol | 6.3.1.5, 6.3.5.1 | Cre10.g435250.t1.1 | -